Cardiolipin Biosynthesis CL(8:0/10:0/i-14:0/a-15:0) (SMP0228409)

Organism: Homo sapiens
Category: Metabolite Pathway / Metabolic

Summary
Cardiolipin (CL) is an important component of the inner mitochondrial membrane where it constitutes about 20% of the total lipid composition. It is essential for the optimal function of numerous enzymes that are involved in mitochondrial energy metabolism (Wikipedia). Cardiolipin biosynthesis occurs mainly in the mitochondria, but there also exists an alternative synthesis route for CDP-diacylglycerol that takes place in the endoplasmic reticulum. This second route may supplement this pathway. All membrane-localized enzymes are coloured dark green in the image. First, dihydroxyacetone phosphate (or glycerone phosphate) from glycolysis is used by the cytosolic enzyme glycerol-3-phosphate dehydrogenase [NAD(+)] to synthesize sn-glycerol 3-phosphate. Second, the mitochondrial outer membrane enzyme glycerol-3-phosphate acyltransferase esterifies an acyl-group to the sn-1 position of sn-glycerol 3-phosphate to form 1-acyl-sn-glycerol 3-phosphate (lysophosphatidic acid or LPA). Third, the enzyme 1-acyl-sn-glycerol-3-phosphate acyltransferase converts LPA into phosphatidic acid (PA or 1,2-diacyl-sn-glycerol 3-phosphate) by esterifying an acyl-group to the sn-2 position of the glycerol backbone. PA is then transferred to the inner mitochondrial membrane to continue cardiolipin synthesis. Fourth, magnesium-dependent phosphatidate cytidylyltransferase catalyzes the conversion of PA into CDP-diacylglycerol. Fifth, CDP-diacylglycerol--glycerol-3-phosphate 3-phosphatidyltransferase synthesizes phosphatidylglycerophosphate (PGP). Sixth, phosphatidylglycerophosphatase and protein-tyrosine phosphatase dephosphorylates PGP to form phosphatidylglycerol (PG). Last, cardiolipin synthase catalyzes the synthesis of cardiolipin by transferring a phosphatidyl group from a second CDP-diacylglycerol to PG. It requires a divalent metal cation cofactor.

Reactions among these elements
1. Dihydroxyacetone phosphate + NADH => Glycerol 3-phosphate + NAD; catalyst: Glycerol-3-phosphate dehydrogenase [NAD(+)], cytoplasmic (GPD1)
2. Octanoyl-CoA + Glycerol 3-phosphate => Coenzyme A + LysoPA(8:0/0:0); catalyst: Glycerol-3-phosphate acyltransferase (GPAM)

Proteins
Glycerol-3-phosphate dehydrogenase [NAD(+)], cytoplasmic (GPD1, P21695); 1-Acyl-sn-glycerol-3-phosphate acyltransferase epsilon (AGPAT5, Q9NUQ2); Phosphatidate cytidylyltransferase 2 (CDS2, O95674); CDP-diacylglycerol--glycerol-3-phosphate 3-phosphatidyltransferase, mitochondrial (PGS1, Q32NB8); Phosphatidylglycerophosphatase and protein-tyrosine phosphatase 1 (PTPMT1, Q8WUK0); Cardiolipin synthase (CRLS1, Q9UJA2); Glycerol-3-phosphate acyltransferase

Genes in the diagram
GPAM

Metabolites
CDP-DG(i-14:0/a-15:0); Coenzyme A; Cytidine monophosphate; Cytidine triphosphate; Decanoyl-CoA; Dihydroxyacetone phosphate; Glycerol 3-phosphate; Hydrogen Ion; LysoPA(8:0/0:0); NAD; NADH; Octanoyl-CoA; PA(8:0/10:0); PG(16:0/16:0); Phosphate; Pyrophosphate; Water

References
PMID 16678169, PMID 21173190, PMID 22409430, PMID 18238778, PMID 16460752, PMID 24549054, PMID 7772607, PMID 14702039, PMID 17974005